One subsystem of BC01_08 (blhansen/GEM_method_review), a genome-scale metabolic model of an organism or community that the file does not name: 4 reactions and 1 gene.
The model file names no subsystems; reactions are grouped by the subsystem or pathway that their identifiers have in BiGG, VMH, KEGG or MetaCyc, so a group may be only a fragment of its pathway.

1. Xanthine:NAD+ oxidoreductase Purine metabolism EC:1.17.1.4
   H2O + hypoxanthine + NAD(1-) -> H+ + NADH(2-) + 9H-xanthine  (cytoplasm)
   Genes: HGNC:12805

2. Hypoxanthine:oxygen oxidoreductase Purine metabolism EC:1.17.3.2
   H2O + hypoxanthine + dioxygen -> hydrogen peroxide + 9H-xanthine  (cytoplasm)
   Genes: HGNC:12805

3. ATP:deoxyguanosine 5-phosphotransferase Purine metabolism EC:2.7.1.113
   ATP(4-) + 2'-deoxyguanosine -> ADP(3-) + dGMP(2-) + H+  (cytoplasm)

4. Guanosine aminohydrolase EC:3.5.4.15
   guanosine + H2O + H+ <-> ammonium + xanthosine  (cytoplasm)

Subsystem: Nucleotide interconversion